spermidine biosynthesis I in an organism or community that the file does not name
Subsystem of filtered-Reactions.tbl (DriesClose/Validation-PaRMMoSaHN), a genome-scale metabolic model of an organism or community that the file does not name. It holds 4 reactions and 2 genes.

1. S-adenosyl-L-methionine carboxy-lyase [(5-deoxy-5-adenosyl)(3-aminopropyl)methylsulfonium-forming] (rxn00127_c0), EC 4.1.1.50
   H+ + S-Adenosyl-L-methionine → CO2 + S-Adenosylmethioninamine  (cytosol)
   Genes: BCPNCO_13240
   KEGG R00178; MetaNetX MNXR95455

2. S-Adenosylmethioninamine:putrescine 3-aminopropyltransferase (rxn01406_c0), EC 2.5.1.16
   S-Adenosylmethioninamine + Putrescine ⇌ H+ + 5-Methylthioadenosine + Spermidine  (cytosol)
   Genes: BCPNCO_13245
   KEGG R01920; MetaNetX MNXR95860

3. S-adenosylmethioninamine:spermidine 3-aminopropyltransferase (rxn02061_c0), EC 2.5.1.16
   S-Adenosylmethioninamine + Spermidine ⇌ H+ + 5-Methylthioadenosine + Spermine  (cytosol)
   Genes: BCPNCO_13245
   KEGG R02869; MetaNetX MNXR96042

4. S-adenosylmethioninamine:cadaverine 3-aminopropyltransferase (rxn12049_c0), EC 2.5.1.16
   S-Adenosylmethioninamine + Cadaverine ⇌ H+ + 5-Methylthioadenosine + Aminopropylcadaverine  (cytosol)
   Genes: BCPNCO_13245
   KEGG R08359; MetaNetX MNXR95867

Genes: BCPNCO_13240, BCPNCO_13245